Gut microbiome atlas model msp_1259c: beta-Alanine metabolism
Organism: Clostridiales bacterium S5-A14a (metagenomic species pangenome msp_1259c)
3 reactions.
The model file names no subsystems; reactions are grouped by the subsystem or pathway that their identifiers have in BiGG, VMH, KEGG or MetaCyc, so a group may be only a fragment of its pathway.

reaction | equation | compartment | EC | gene rule | PMID
beta-Aminopropion aldehyde:NAD+ oxidoreductase | H2O + NAD + 3-Aminopropanal -> NADH + 2 H+ + beta-Alanine | cytosol | 1.2.1.3 | - | -
(R)-Pantoate:beta-alanine ligase (AMP-forming) | ATP + beta-Alanine + Pantoate -> PPi + AMP + PAN | cytosol | 6.3.2.1 | - | -
Propanoyl-CoA:(acceptor) 2,3-oxidoreductase | Acrylyl-CoA + FADH2 -> FAD + Propionyl-CoA | cytosol | 1.3.99.3 | - | -